One subsystem of AGORA 1.03 Listeria monocytogenes SLCC 2378, a genome-scale metabolic model of Listeria monocytogenes SLCC 2378: 10 reactions and 11 genes.

- L-Glutamate 1-semialdehyde <-> 5-Amino-4-oxopentanoate in the cytosol. glutamate-1-semialdehyde aminotransferase (EC 5.4.3.8), encoded by 879088.6.peg.1709 or 879088.6.peg.1575.
- 2 5-Amino-4-oxopentanoate -> 2 H2O + H+ + Porphobilinogen in the cytosol. Porphobilinogen Synthase (EC 4.2.1.24), encoded by 879088.6.peg.1576.
- H2O + 4 Porphobilinogen -> Hydroxymethylbilane + 4 Ammonium in the cytosol. Hydroxymethylbilane Synthase (EC 2.5.1.61, 4.3.1.8), encoded by 879088.6.peg.1578.
- Hydroxymethylbilane -> H2O + Uroporphyrinogen III in the cytosol. Uroporphyrinogen-Iii Synthase (EC 4.2.1.75), encoded by 879088.6.peg.1577 or 879088.6.peg.1214.
- 4 H+ + Uroporphyrinogen III -> 4 CO2 + Coproporphyrinogen III in the cytosol. Uroporphyrinogen Decarboxylase (Uroporphyrinogen Iii) (EC 4.1.1.37), encoded by 879088.6.peg.2246.
- Coproporphyrinogen III + 2 H+ + O2 -> 2 CO2 + 2 H2O + Protoporphyrinogen IX in the cytosol. Coproporphyrinogen Oxidase (O2 Required) (EC 1.3.3.3), encoded by 879088.6.peg.1498.
- 3 O2 + 2 Protoporphyrinogen IX -> 6 H2O + 2 Protoporphyrin in the cytosol. protoporphyrin hydrolase, encoded by 879088.6.peg.905.
- Fe2+ + Protoporphyrin -> 2 H+ + Protoheme in the cytosol. Ferrochelatase, Cytosol, encoded by 879088.6.peg.2245.
- Farnesyl diphosphate + H2O + Protoheme -> Heme O + Diphosphate in the cytosol. Heme O synthase (EC 2.5.1.-), encoded by 879088.6.peg.2084.
- UroporphyrinogenI + 4 H+ -> 4 CO2 + Coproporphyrinogen I in the cytosol. uroporphyrinogen decarboxylase (uroporphyrinogen I), encoded by 879088.6.peg.2246.

Subsystem: Heme synthesis